Aromatic Compound degradation in an organism or community that the file does not name
Subsystem of SRR9220227.asm1 (Gibbons-Lab/2021_microbiome_course_data), a genome-scale metabolic model of an organism or community that the file does not name. It holds 8 reactions and 8 genes.
The model file names no subsystems; reactions are grouped by the subsystem or pathway that their identifiers have in BiGG, VMH, KEGG or MetaCyc, so a group may be only a fragment of its pathway.

1. Benzyl alcohol dehydrogenase, EC 1.1.1.1, 1.1.1.21, 1.1.1.90
   Benzyl alcohol + NAD+ ⇌ Benzaldehyde + H+ + NADH  (cytosol)
   Genes: k141_338_2
   KEGG R01487, R01763; MetaNetX MNXR96362

2. Benzaldehyde dehydrogenase, EC 1.2.1.28, 1.2.1.29
   Benzaldehyde + H2O + NAD+ ⇌ Benzoate + 2 H+ + NADH  (cytosol)
   Genes: k141_244_161
   Rhea 11840, 11841; KEGG R01419, R01486; MetaNetX MNXR96365

3. Benzylsuccinate synthase, EC 4.1.99.11
   Fumarate + Toluene ⇌ Benzylsuccinate  (cytosol)
   Genes: k141_517_15 and k141_517_16
   Rhea 10416, 10417; KEGG R05598; MetaNetX MNXR96369

4. Benzylsuccinate CoA-transferase, EC 2.8.3.15
   Benzylsuccinate + Succinyl-CoA ⇌ Benzylsuccinyl-CoA + Succinate  (cytosol)
   Genes: k141_53_114
   Rhea 16469, 16470; KEGG R05588; MetaNetX MNXR96368

5. Benzylsuccinyl-CoA dehydrogenase
   Benzylsuccinyl-CoA + FAD ⇌ FADH2 + E-Phenylitaconyl-CoA  (cytosol)
   Rhea 20876, 20877; MetaNetX MNXR96367

6. Phenylitaconyl-CoA hydratase, EC 4.2.1.-
   H2O + E-Phenylitaconyl-CoA ⇌ (Hydroxymethylphenyl)succinyl-CoA  (cytosol)
   Genes: k141_702_20
   KEGG R05599; MetaNetX MNXR102822

7. 2-[hydroxy(phenyl)methyl]-succinyl-CoA dehydrogenase
   (Hydroxymethylphenyl)succinyl-CoA + NAD+ ⇌ H+ + NADH + O-Succinylbenzoyl-CoA  (cytosol)
   Genes: k141_244_49
   MetaNetX MNXR100668

8. 4-hydroxybenzaldehyde dehydrogenase, EC 1.2.1.28, 1.2.1.64
   4-Hydroxybenzaldehyde + H2O + NAD+ ⇌ 4-Hydroxybenzoate + 2 H+ + NADH  (cytosol)
   Genes: k141_244_161 or k141_701_34
   Rhea 20305, 20306; KEGG R01293; MetaNetX MNXR105209